Cardiolipin Biosynthesis CL(14:0/15:0/18:1(9Z)/20:1(11Z)) (SMP0096473, PW097496)

Organism: Drosophila melanogaster
Category: Metabolite Pathway / Metabolic

Summary:
Cardiolipin (CL) is an important component of the inner mitochondrial membrane where it constitutes about 20% of the total lipid composition. It is essential for the optimal function of numerous enzymes that are involved in mitochondrial energy metabolism (Wikipedia). Cardiolipin biosynthesis occurs mainly in the mitochondria, but there also exists an alternative synthesis route for CDP-diacylglycerol that takes place in the endoplasmic reticulum. This second route may supplement this pathway. All membrane-localized enzymes are coloured dark green in the image. First, dihydroxyacetone phosphate (or glycerone phosphate) from glycolysis is used by the cytosolic enzyme glycerol-3-phosphate dehydrogenase [NAD(+)] to synthesize sn-glycerol 3-phosphate. Second, the mitochondrial outer membrane enzyme glycerol-3-phosphate acyltransferase esterifies an acyl-group to the sn-1 position of sn-glycerol 3-phosphate to form 1-acyl-sn-glycerol 3-phosphate (lysophosphatidic acid or LPA). Third, the enzyme 1-acyl-sn-glycerol-3-phosphate acyltransferase converts LPA into phosphatidic acid (PA or 1,2-diacyl-sn-glycerol 3-phosphate) by esterifying an acyl-group to the sn-2 position of the glycerol backbone. PA is then transferred to the inner mitochondrial membrane to continue cardiolipin synthesis. Fourth, magnesium-dependent phosphatidate cytidylyltransferase catalyzes the conversion of PA into CDP-diacylglycerol. Fifth, CDP-diacylglycerol--glycerol-3-phosphate 3-phosphatidyltransferase synthesizes phosphatidylglycerophosphate (PGP). Sixth, phosphatidylglycerophosphatase and protein-tyrosine phosphatase dephosphorylates PGP to form phosphatidylglycerol (PG). Last, cardiolipin synthase catalyzes the synthesis of cardiolipin by transferring a phosphatidyl group from a second CDP-diacylglycerol to PG. It requires a divalent metal cation cofactor.

Steps:
1. NADH + Dihydroxyacetone phosphate + Hydrogen Ion => NAD + Glycerol 3-phosphate; enzyme: Glycerol-3-phosphate dehydrogenase [NAD(+)], cytoplasmic (Gpdh)
2. Tetradecanoyl-CoA + Glycerol 3-phosphate => Coenzyme A + LPA(14:0/0:0); enzyme: BcDNA.GH07066 (mino)
3. Pentadecanoyl-CoA + LPA(14:0/0:0) => Coenzyme A + PA(14:0/15:0); enzyme: 1-acyl-sn-glycerol-3-phosphate acyltransferase (Agpat1)
4. Transport: PA(14:0/15:0) [Mitochondrial Outer Membrane] => PA(14:0/15:0) [Mitochondrial Inner Membrane]
5. Cytidine triphosphate + PA(14:0/15:0) => CDP-DG(14:0/15:0) + Pyrophosphate; enzyme: Phosphatidate cytidylyltransferase (CdsA-RA); EC 2.7.7.41
6. CDP-DG(14:0/15:0) + Glycerol 3-phosphate => Cytidine monophosphate + PGP(14:0/15:0); enzyme: CDP-diacylglycerol--glycerol-3-phosphate 3-phosphatidyltransferase (PL D); EC 2.7.8.5
7. Water + PGP(14:0/15:0) => PG(14:0/15:0) + Phosphate; enzyme: Phosphatidylglycerophosphatase and protein-tyrosine phosphatase 1 (PTPMT1)
8. PG(14:0/15:0) + CDP-DG(18:1(9Z)/20:1(11Z)) => Cytidine monophosphate + CL(14:0/15:0/18:1(9Z)/20:1(11Z)); enzyme: Probable cardiolipin synthase (CMP-forming) (CLS)

Linked pathways:
Glycolysis via Dihydroxyacetone phosphate

Proteins:
Phosphatidate cytidylyltransferase (CdsA-RA, B6IDT4); BcDNA.GH07066 (mino, Q9Y137); 1-acyl-sn-glycerol-3-phosphate acyltransferase (Agpat1, Q9VYJ4); Glycerol-3-phosphate dehydrogenase [NAD(+)], cytoplasmic (Gpdh, Q9VML0); CDP-diacylglycerol--glycerol-3-phosphate 3-phosphatidyltransferase (PL D, Q9VE36); Phosphatidylglycerophosphatase and protein-tyrosine phosphatase 1 (PTPMT1, Q9VCI6); Probable cardiolipin synthase (CMP-forming) (CLS, Q9VBN4)

Metabolites:
CDP-DG(14:0/15:0); CDP-DG(18:1(9Z)/20:1(11Z)); CL(14:0/15:0/18:1(9Z)/20:1(11Z)); Coenzyme A; Cytidine monophosphate; Cytidine triphosphate; Dihydroxyacetone phosphate; Glycerol 3-phosphate; Hydrogen Ion; LPA(14:0/0:0); NAD; NADH; PA(14:0/15:0); PG(14:0/15:0); PGP(14:0/15:0); Pentadecanoyl-CoA; Phosphate; Pyrophosphate; Tetradecanoyl-CoA; Water

References:
PMID 21676256, PMID 22409430, PMID 21985965, PMID 10731132, PMID 12537568, PMID 12537572